Glycerophospholipid metabolism in Firmicutes bacterium CAG:124 (metagenomic species pangenome msp_0205)
Subsystem of Gut microbiome atlas model msp_0205, a genome-scale metabolic model of Firmicutes bacterium CAG:124 (metagenomic species pangenome msp_0205). It holds 17 reactions.
The model file names no subsystems; reactions are grouped by the subsystem or pathway that their identifiers have in BiGG, VMH, KEGG or MetaCyc, so a group may be only a fragment of its pathway.

- H2O + Glycerophosphocholine → Glycerol-3-phosphate + Choline in the cytosol. sn-Glycero-3-phosphocholine glycerophosphohydrolase (EC 3.1.4.2, 3.1.4.46), no gene assigned.
- FAD + Glycerol-3-phosphate ⇌ Glycerone-phosphate + FADH2 in the cytosol. sn-Glycerol-3-phosphate:(acceptor) 2-oxidoreductase (EC 1.1.99.5), no gene assigned.
- NADPH + H+ + Glycerone-phosphate → NADP + Glycerol-3-phosphate in the cytosol. sn-Glycerol-3-phosphate:NADP+ 2-oxidoreductase (EC 1.1.1.261, 1.1.1.94), no gene assigned.
- Glycerol-3-phosphate + CDP-diacylglycerol → CMP + Phosphatidylglycerophosphate in the cytosol. CDPdiacylglycerol:sn-glycerol-3-phosphate 3-phosphatidyltransferase (EC 2.7.8.5), no gene assigned.
- H2O + Glycerophosphoethanolamine → Glycerol-3-phosphate + Aminoethanol in the cytosol. sn-Glycero-3-phosphoethanolamine glycerophosphohydrolase (EC 3.1.4.2, 3.1.4.46), no gene assigned.
- Aminoethanol → NH3 + Acetaldehyde in the cytosol. Ethanolamine ammonia-lyase (EC 4.3.1.7), no gene assigned.
- CTP + Phosphocholine ⇌ PPi + CDPcholine in the cytosol. CTP:choline-phosphate cytidylyltransferase (EC 2.7.7.15), no gene assigned.
- CTP + 1,2-diacyl-sn-glycerol 3-phosphate ⇌ PPi + CDP-diacylglycerol in the cytosol. CTP:phosphatidate cytidyltransferase (EC 2.7.7.41), no gene assigned.
- CDP-diacylglycerol + Phosphatidylglycerol → CMP + Cardiolipin in the cytosol. rxn06081 (EC 2.7.8.-), no gene assigned.
- 2 Phosphatidylglycerol ⇌ Glycerol + Cardiolipin in the cytosol. cardiolipin synthase (EC 2.7.8.-), no gene assigned.
- NADPH + H+ + Acylglycerone phosphate → NADP + 1-Acyl-sn-glycerol 3-phosphate in the cytosol. rxn06233 (EC 1.1.1.101), no gene assigned.
- S-Adenosyl-L-methionine + Phosphoethanolamine → S-Adenosyl-homocysteine + H+ + N-Methylethanolamine phosphate in the cytosol. S-Adenosyl-L-methionine:ethanolamine-phosphate N-methyltransferase (EC 2.1.1.103), no gene assigned.
- S-Adenosyl-homocysteine + H+ + Phosphocholine → S-Adenosyl-L-methionine + Phosphodimethylethanolamine in the cytosol. S-Adenosyl-L-methionine:phosphodimethylethanolamine (EC 2.1.1.103), no gene assigned.
- S-Adenosyl-L-methionine + N-Methylethanolamine phosphate → S-Adenosyl-homocysteine + H+ + Phosphodimethylethanolamine in the cytosol. S-Adenosyl-L-methionine:methylethanolamine phosphate (EC 2.1.1.103), no gene assigned.
- S-Adenosyl-homocysteine + H+ + Lecithin → S-Adenosyl-L-methionine + Phosphatidyl-N-dimethylethanolamine in the cytosol. S-Adenosyl-L-methionine:phosphatidyl-N-methylethanolamine (EC 2.1.1.71), no gene assigned.
- S-Adenosyl-L-methionine + Phosphatidylethanolamine → S-Adenosyl-homocysteine + H+ + Phosphatidyl-N-methylethanolamine in the cytosol. S-Adenosyl-L-methionine:phosphatidylethanolamine N-methyltransferase (EC 2.1.1.17), no gene assigned.
- S-Adenosyl-L-methionine + Phosphatidyl-N-methylethanolamine ⇌ S-Adenosyl-homocysteine + Phosphatidyl-N-dimethylethanolamine in the cytosol. S-Adenosyl-L-methionine:phosphatidyl-N-methylethanolamine (EC 2.1.1.71), no gene assigned.